One subsystem of halo_metacycmodel_80 (Halo-GEM), a genome-scale metabolic model of an organism that the file does not name: 5 reactions and 5 genes.

- O-(S-2E-decenoylpantetheine-4'-phosphoryl)-L-serine residue <-> Cis-delta-3-decenoyl-ACPs in the system. trans-2-decenoyl-ACP isomerase;(2E)-dec-2-enoyl-[acp] isomerase;trans-2-decenoyl-[acyl-carrier-protein] isomerase;trans-2-decenoyl-[acyl-carrier protein] isomerase (EC 5.3.3.14), encoded by g2078.
- Cis-delta-3-decenoyl-ACPs + Malonyl-acyl-carrierprotein- + H+ -> Acyl carrier protein + CO2 + O-[S-3-oxo-(5Z-dodecenoylpantetheine)-4'-phosphoryl]-L-serine residue in the system. (5Z)-3-oxo-dodec-5-enoyl-[acp] synthase;beta-keto-cis-Delta5-dodecenoyl-[acp] synthase (EC 2.3.1.179, 2.3.1.41), encoded by g2077. PMID 11566998.
- NADPH + H+ + O-[S-3-oxo-(5Z-dodecenoylpantetheine)-4'-phosphoryl]-L-serine residue -> NADP+ + O-[S-(3R)-hydroxy-(5Z)-dodecenoylpantetheine-4'-phosphoryl]-L-serine residue in the system. 3-oxo-cis-Delta5-dodecenoyl-[acp] reductase (EC 1.1.1.100), encoded by g0321.
- O-[S-(3R)-hydroxy-(5Z)-dodecenoylpantetheine-4'-phosphoryl]-L-serine residue -> O-[S-(2E,5Z-dodecadienoylpantetheine)-4'-phosphoryl]-L-serine residue + H2O in the system. 3-hydroxy cis Delta5-dodecenoyl-[acp] dehydratase (EC 4.2.1.59), encoded by g2471.
- NADH + H+ + O-[S-(2E,5Z-dodecadienoylpantetheine)-4'-phosphoryl]-L-serine residue -> Cis-Delta5-dodecenoyl-ACPs + NAD+ in the system. cis-Delta5-dodecenoyl-[acp]:NAD+ oxidoreductase (EC 1.3.1.9), encoded by g0106.

Subsystem: (5Z)-dodecenoate biosynthesis II